One subsystem of Alcanivorax-pacificus (paromita98/RECONSTRUCTION-OF-GENOME-SCALE-METABOLIC-MODEL), a genome-scale metabolic model of Isoalcanivorax pacificus: 4 reactions and 1 gene.

reaction | equation | compartment | EC | gene rule | PMID
Glyoxylate:NADP+ oxidoreductase (CoA-oxalylating) | Glyoxalate + NADP + CoA <=> NADPH + Oxalyl-CoA | cytosol | 1.2.1.17 | - | -
Succinyl-CoA:oxalate CoA-transferase | H+ + Oxalate + Succinyl-CoA <=> Succinate + Oxalyl-CoA | cytosol | 2.8.3.2 | NZ_CP004387_1_131889_132974 | -
oxalyl-CoA carboxy-lyase (formyl-CoA-forming) | H+ + Oxalyl-CoA => CO2 + Formyl-CoA | cytosol | 4.1.1.8 | - | -
Formyl-CoA hydrolase | H2O + Formyl-CoA => 2 H+ + CoA + Formate | cytosol | 3.1.2.10 | - | -

Subsystem: oxalate degradation III